Saccharomyces cerevisiae S288c (matthiaskoenig/cy3sbml): Alanine and Aspartate Metabolism
Organism: Saccharomyces cerevisiae S288C
8 reactions and 9 genes.
The model file names no subsystems; reactions are grouped by the subsystem or pathway that their identifiers have in BiGG, VMH, KEGG or MetaCyc, so a group may be only a fragment of its pathway.

reaction | equation | compartment | EC | gene rule | PMID
ASADi: R aspartate semialdehyde - dehydrogenase-irreversible | NADPH + H+ + 4-Phospho-L-aspartate -> Phosphate + NADP+ + L-Aspartate 4-semialdehyde | cytosol | - | HOM2 | -
ASPTAm: R aspartate - transaminase | L-Aspartate + 2-Oxoglutarate <-> Oxaloacetate + L-Glutamate | mitochondria | 2.6.1.1 | AAT1 | -
ASPTAp: R aspartate - transaminase-peroxisomal | 2-Oxoglutarate + L-Aspartate <-> L-Glutamate + Oxaloacetate | peroxisome/glyoxysome | 2.6.1.1 | AAT2 | -
ALATA_L: L-alanine transaminase | 2-Oxoglutarate + L-Alanine <-> L-Glutamate + Pyruvate | cytosol | 2.6.1.2 | ALT2 | -
ASPTA: aspartate transaminase | L-Aspartate + 2-Oxoglutarate <-> L-Glutamate + Oxaloacetate | cytosol | 2.6.1.1 | AAT2 | -
CSNATirm | L-Carnitine + Acetyl-CoA -> CoA + M O Acetylcarnitine - | mitochondria | 2.3.1.7 | CAT2 | -
ASNN: L-asparaginase | H2O + L-Asparagine -> L-Aspartate + Ammonium | cytosol | 3.5.1.1, 3.5.1.38, 3.5.5.4 | ASP1 | -
ASNS1: asparagine synthase (glutamine-hydrolysing) | H2O + L-Aspartate + ATP + L-Glutamine -> Diphosphate + L-Glutamate + L-Asparagine + H+ + AMP | cytosol | 6.3.5.4 | ASN2 or YML096W or ASN1 | -